A KEGG organism pathway
Organism: Oleidesulfovibrio alaskensis (Prokaryotes > Bacteria > Thermodesulfobacteriota > Oleidesulfovibrio) (part 1 of 6)
The steps and any description are KEGG's general ones. This genome's genes are matched to them by orthology.

[Reaction sequence 1]
Step 1: Acetyl-[acyl-carrier protein] + Malonyl-[acyl-carrier protein] <=> Acetoacetyl-[acp]. Acetyl-[acyl-carrier protein] + Malonyl-[acyl-carrier protein] <=> Acetoacetyl-[acp] + CO2 + Acyl-carrier protein (R04355, EC 2.3.1.179). Catalysed by 3-oxoacyl-[acyl-carrier-protein] synthase II: Dde_2431, Dde_2660.
Step 2: Acetoacetyl-[acp] <=> (3R)-3-Hydroxybutanoyl-[acyl-carrier protein]. (3R)-3-Hydroxybutanoyl-[acyl-carrier protein] + NADP+ <=> Acetoacetyl-[acp] + NADPH + H+ (R04533, EC 1.1.1.100). Catalysed by 3-oxoacyl-[acyl-carrier protein] reductase: Dde_2429, Dde_2658.
Step 3: (3R)-3-Hydroxybutanoyl-[acyl-carrier protein] <=> But-2-enoyl-[acyl-carrier protein]. (3R)-3-Hydroxybutanoyl-[acyl-carrier protein] <=> But-2-enoyl-[acyl-carrier protein] + H2O (R04428, EC 4.2.1.59). Catalysed by 3-hydroxyacyl-[acyl-carrier-protein] dehydratase: Dde_1373, Dde_2657.
Step 4: But-2-enoyl-[acyl-carrier protein] <=> Butyryl-[acp]. Butyryl-[acp] + NAD+ <=> But-2-enoyl-[acyl-carrier protein] + NADH + H+ (R04429, EC 1.3.1.9). Catalysed by enoyl-[acyl-carrier protein] reductase I: Dde_1006. Alternatively: Butyryl-[acp] + NADP+ <=> But-2-enoyl-[acyl-carrier protein] + NADPH + H+ (R04430, EC 1.3.1.10). Catalysed by enoyl-[acyl-carrier protein] reductase I: Dde_1006.
Step 5: Butyryl-[acp] + Malonyl-[acyl-carrier protein] <=> 3-Oxohexanoyl-[acp]. Butyryl-[acp] + Malonyl-[acyl-carrier protein] <=> 3-Oxohexanoyl-[acp] + CO2 + Acyl-carrier protein (R04952, EC 2.3.1.179). Catalysed by 3-oxoacyl-[acyl-carrier-protein] synthase II: Dde_2431, Dde_2660.
Step 6: 3-Oxohexanoyl-[acp] <=> (3R)-3-Hydroxyhexanoyl-[acyl-carrier protein]. (3R)-3-Hydroxyhexanoyl-[acyl-carrier protein] + NADP+ <=> 3-Oxohexanoyl-[acp] + NADPH + H+ (R04953, EC 1.1.1.100). Catalysed by 3-oxoacyl-[acyl-carrier protein] reductase: Dde_2429, Dde_2658.
Step 7: (3R)-3-Hydroxyhexanoyl-[acyl-carrier protein] <=> trans-Hex-2-enoyl-[acp]. (3R)-3-Hydroxyhexanoyl-[acyl-carrier protein] <=> trans-Hex-2-enoyl-[acp] + H2O (R04954, EC 4.2.1.59). Catalysed by 3-hydroxyacyl-[acyl-carrier-protein] dehydratase: Dde_1373, Dde_2657.
Step 8: trans-Hex-2-enoyl-[acp] <=> Hexanoyl-[acp]. Hexanoyl-[acp] + NAD+ <=> trans-Hex-2-enoyl-[acp] + NADH + H+ (R04955, EC 1.3.1.9). Catalysed by enoyl-[acyl-carrier protein] reductase I: Dde_1006. Alternatively: Hexanoyl-[acp] + NADP+ <=> trans-Hex-2-enoyl-[acp] + NADPH + H+ (R04956, EC 1.3.1.10). Catalysed by enoyl-[acyl-carrier protein] reductase I: Dde_1006.
Step 9: Hexanoyl-[acp] + Malonyl-[acyl-carrier protein] <=> 3-Oxooctanoyl-[acp]. Hexanoyl-[acp] + Malonyl-[acyl-carrier protein] <=> 3-Oxooctanoyl-[acp] + CO2 + Acyl-carrier protein (R04957, EC 2.3.1.179). Catalysed by 3-oxoacyl-[acyl-carrier-protein] synthase II: Dde_2431, Dde_2660.
Step 10: 3-Oxooctanoyl-[acp] <=> (3R)-3-Hydroxyoctanoyl-[acyl-carrier protein]. (3R)-3-Hydroxyoctanoyl-[acyl-carrier protein] + NADP+ <=> 3-Oxooctanoyl-[acp] + NADPH + H+ (R04536, EC 1.1.1.100). Catalysed by 3-oxoacyl-[acyl-carrier protein] reductase: Dde_2429, Dde_2658.
Step 11: (3R)-3-Hydroxyoctanoyl-[acyl-carrier protein] <=> trans-Oct-2-enoyl-[acp]. (3R)-3-Hydroxyoctanoyl-[acyl-carrier protein] <=> trans-Oct-2-enoyl-[acp] + H2O (R04537, EC 4.2.1.59). Catalysed by 3-hydroxyacyl-[acyl-carrier-protein] dehydratase: Dde_1373, Dde_2657.
Step 12: trans-Oct-2-enoyl-[acp] <=> Octanoyl-[acp]. Octanoyl-[acp] + NAD+ <=> trans-Oct-2-enoyl-[acp] + NADH + H+ (R04958, EC 1.3.1.9). Catalysed by enoyl-[acyl-carrier protein] reductase I: Dde_1006. Alternatively: Octanoyl-[acp] + NADP+ <=> trans-Oct-2-enoyl-[acp] + NADPH + H+ (R04959, EC 1.3.1.10). Catalysed by enoyl-[acyl-carrier protein] reductase I: Dde_1006.
Step 13: Octanoyl-[acp] + Malonyl-[acyl-carrier protein] <=> 3-Oxodecanoyl-[acp]. Octanoyl-[acp] + Malonyl-[acyl-carrier protein] <=> 3-Oxodecanoyl-[acp] + CO2 + Acyl-carrier protein (R04960, EC 2.3.1.179). Catalysed by 3-oxoacyl-[acyl-carrier-protein] synthase II: Dde_2431, Dde_2660.
Step 14: 3-Oxodecanoyl-[acp] <=> (3R)-3-Hydroxydecanoyl-[acyl-carrier protein]. (3R)-3-Hydroxydecanoyl-[acyl-carrier protein] + NADP+ <=> 3-Oxodecanoyl-[acp] + NADPH (R04534, EC 1.1.1.100). Catalysed by 3-oxoacyl-[acyl-carrier protein] reductase: Dde_2429, Dde_2658.
Step 15: (3R)-3-Hydroxydecanoyl-[acyl-carrier protein] <=> trans-Dec-2-enoyl-[acp]. (3R)-3-Hydroxydecanoyl-[acyl-carrier protein] <=> trans-Dec-2-enoyl-[acp] + H2O (R04535, EC 4.2.1.59). Catalysed by 3-hydroxyacyl-[acyl-carrier-protein] dehydratase: Dde_1373, Dde_2657.
Step 16: trans-Dec-2-enoyl-[acp] <=> Decanoyl-[acp]. Decanoyl-[acp] + NAD+ <=> trans-Dec-2-enoyl-[acp] + NADH + H+ (R04961, EC 1.3.1.9). Catalysed by enoyl-[acyl-carrier protein] reductase I: Dde_1006. Alternatively: Decanoyl-[acp] + NADP+ <=> trans-Dec-2-enoyl-[acp] + NADPH + H+ (R04962, EC 1.3.1.10). Catalysed by enoyl-[acyl-carrier protein] reductase I: Dde_1006.
Step 17: Decanoyl-[acp] + Malonyl-[acyl-carrier protein] <=> 3-Oxododecanoyl-[acp]. Decanoyl-[acp] + Malonyl-[acyl-carrier protein] <=> 3-Oxododecanoyl-[acp] + CO2 + Acyl-carrier protein (R04963, EC 2.3.1.179). Catalysed by 3-oxoacyl-[acyl-carrier-protein] synthase II: Dde_2431, Dde_2660.
Step 18: 3-Oxododecanoyl-[acp] <=> (3R)-3-Hydroxydodecanoyl-[acyl-carrier protein]. (3R)-3-Hydroxydodecanoyl-[acyl-carrier protein] + NADP+ <=> 3-Oxododecanoyl-[acp] + NADPH + H+ (R04964, EC 1.1.1.100). Catalysed by 3-oxoacyl-[acyl-carrier protein] reductase: Dde_2429, Dde_2658.
Step 19: (3R)-3-Hydroxydodecanoyl-[acyl-carrier protein] <=> trans-Dodec-2-enoyl-[acp]. (3R)-3-Hydroxydodecanoyl-[acyl-carrier protein] <=> trans-Dodec-2-enoyl-[acp] + H2O (R04965, EC 4.2.1.59). Catalysed by 3-hydroxyacyl-[acyl-carrier-protein] dehydratase: Dde_1373, Dde_2657.
Step 20: trans-Dodec-2-enoyl-[acp] <=> Dodecanoyl-[acyl-carrier protein]. Dodecanoyl-[acyl-carrier protein] + NAD+ <=> trans-Dodec-2-enoyl-[acp] + NADH + H+ (R04724, EC 1.3.1.9). Catalysed by enoyl-[acyl-carrier protein] reductase I: Dde_1006. Alternatively: Dodecanoyl-[acyl-carrier protein] + NADP+ <=> trans-Dodec-2-enoyl-[acp] + NADPH + H+ (R04725, EC 1.3.1.10). Catalysed by enoyl-[acyl-carrier protein] reductase I: Dde_1006.
Step 21: Dodecanoyl-[acyl-carrier protein] + Malonyl-[acyl-carrier protein] <=> 3-Oxotetradecanoyl-[acp]. Dodecanoyl-[acyl-carrier protein] + Malonyl-[acyl-carrier protein] <=> 3-Oxotetradecanoyl-[acp] + CO2 + Acyl-carrier protein (R04726, EC 2.3.1.179). Catalysed by 3-oxoacyl-[acyl-carrier-protein] synthase II: Dde_2431, Dde_2660.
Step 22: 3-Oxotetradecanoyl-[acp] <=> (3R)-3-Hydroxytetradecanoyl-[acyl-carrier protein]. (3R)-3-Hydroxytetradecanoyl-[acyl-carrier protein] + NADP+ <=> 3-Oxotetradecanoyl-[acp] + NADPH + H+ (R04566, EC 1.1.1.100). Catalysed by 3-oxoacyl-[acyl-carrier protein] reductase: Dde_2429, Dde_2658.
Step 23: (3R)-3-Hydroxytetradecanoyl-[acyl-carrier protein] <=> trans-Tetradec-2-enoyl-[acp]. (3R)-3-Hydroxytetradecanoyl-[acyl-carrier protein] <=> trans-Tetradec-2-enoyl-[acp] + H2O (R04568, EC 4.2.1.59). Catalysed by 3-hydroxyacyl-[acyl-carrier-protein] dehydratase: Dde_1373, Dde_2657.
Step 24: trans-Tetradec-2-enoyl-[acp] <=> Tetradecanoyl-[acp]. Tetradecanoyl-[acp] + NAD+ <=> trans-Tetradec-2-enoyl-[acp] + NADH + H+ (R04966, EC 1.3.1.9). Catalysed by enoyl-[acyl-carrier protein] reductase I: Dde_1006. Alternatively: Tetradecanoyl-[acp] + NADP+ <=> trans-Tetradec-2-enoyl-[acp] + NADPH + H+ (R04967, EC 1.3.1.10). Catalysed by enoyl-[acyl-carrier protein] reductase I: Dde_1006.
Step 25: Tetradecanoyl-[acp] + Malonyl-[acyl-carrier protein] <=> 3-Oxohexadecanoyl-[acp]. Tetradecanoyl-[acp] + Malonyl-[acyl-carrier protein] <=> 3-Oxohexadecanoyl-[acp] + CO2 + Acyl-carrier protein (R04968, EC 2.3.1.179). Catalysed by 3-oxoacyl-[acyl-carrier-protein] synthase II: Dde_2431, Dde_2660.
Step 26: 3-Oxohexadecanoyl-[acp] <=> (3R)-3-Hydroxypalmitoyl-[acyl-carrier protein]. (3R)-3-Hydroxypalmitoyl-[acyl-carrier protein] + NADP+ <=> 3-Oxohexadecanoyl-[acp] + NADPH + H+ (R04543, EC 1.1.1.100). Catalysed by 3-oxoacyl-[acyl-carrier protein] reductase: Dde_2429, Dde_2658.
Step 27: (3R)-3-Hydroxypalmitoyl-[acyl-carrier protein] <=> trans-Hexadec-2-enoyl-[acp]. (3R)-3-Hydroxypalmitoyl-[acyl-carrier protein] <=> trans-Hexadec-2-enoyl-[acp] + H2O (R04544, EC 4.2.1.59). Catalysed by 3-hydroxyacyl-[acyl-carrier-protein] dehydratase: Dde_1373, Dde_2657.
Step 28: trans-Hexadec-2-enoyl-[acp] <=> Hexadecanoyl-[acp]. Hexadecanoyl-[acp] + NAD+ <=> trans-Hexadec-2-enoyl-[acp] + NADH + H+ (R04969, EC 1.3.1.9). Catalysed by enoyl-[acyl-carrier protein] reductase I: Dde_1006. Alternatively: Hexadecanoyl-[acp] + NADP+ <=> trans-Hexadec-2-enoyl-[acp] + NADPH + H+ (R04970, EC 1.3.1.10). Catalysed by enoyl-[acyl-carrier protein] reductase I: Dde_1006.

[Reaction sequence 2]
Step 1: beta-D-Glucose 6-phosphate <=> D-Glucono-1,5-lactone 6-phosphate. beta-D-Glucose 6-phosphate + NADP+ <=> D-Glucono-1,5-lactone 6-phosphate + NADPH + H+ (R02736, EC 1.1.1.363, 1.1.1.49). Catalysed by glucose-6-phosphate 1-dehydrogenase: Dde_3471. Alternatively: beta-D-Glucose 6-phosphate + NAD+ <=> D-Glucono-1,5-lactone 6-phosphate + NADH + H+ (R10907, EC 1.1.1.363). Catalysed by glucose-6-phosphate 1-dehydrogenase: Dde_3471.
Step 2: D-Glucono-1,5-lactone 6-phosphate <=> 6-Phospho-D-gluconate. D-Glucono-1,5-lactone 6-phosphate + H2O <=> 6-Phospho-D-gluconate (R02035, EC 3.1.1.31). Catalysed by 6-phosphogluconolactonase: Dde_1324.
Step 3: 6-Phospho-D-gluconate <=> D-Ribulose 5-phosphate. 6-Phospho-D-gluconate + NADP+ <=> D-Ribulose 5-phosphate + CO2 + NADPH + H+ (R01528, EC 1.1.1.44). Catalysed by 6-phosphogluconate dehydrogenase: Dde_3470. Alternatively: 6-Phospho-D-gluconate + NAD+ <=> D-Ribulose 5-phosphate + CO2 + NADH + H+ (R10221, EC 1.1.1.343). Catalysed by 6-phosphogluconate dehydrogenase: Dde_3470.
Step 4: D-Ribulose 5-phosphate <=> D-Xylulose 5-phosphate (R01529, EC 5.1.3.1). Catalysed by ribulose-phosphate 3-epimerase: Dde_2632.
Step 5: From the product of step 3: D-Ribulose 5-phosphate <=> D-Ribose 5-phosphate. D-Ribose 5-phosphate <=> D-Ribulose 5-phosphate (R01056, EC 5.3.1.6). Catalysed by ribose 5-phosphate isomerase B: Dde_2120.
Step 6: D-Ribose 5-phosphate + D-Xylulose 5-phosphate <=> Sedoheptulose 7-phosphate + D-Glyceraldehyde 3-phosphate. Sedoheptulose 7-phosphate + D-Glyceraldehyde 3-phosphate <=> D-Ribose 5-phosphate + D-Xylulose 5-phosphate (R01641, EC 2.2.1.1). Catalysed by transketolase: Dde_2631.
Step 7: Sedoheptulose 7-phosphate + D-Glyceraldehyde 3-phosphate <=> D-Erythrose 4-phosphate + D-Fructose 6-phosphate (R08575, EC 2.2.1.2). Catalysed by transaldolase: Dde_1070.
Step 8: D-Erythrose 4-phosphate + D-Xylulose 5-phosphate <=> D-Fructose 6-phosphate + D-Glyceraldehyde 3-phosphate. D-Fructose 6-phosphate + D-Glyceraldehyde 3-phosphate <=> D-Erythrose 4-phosphate + D-Xylulose 5-phosphate (R01067, EC 2.2.1.1). Catalysed by transketolase: Dde_2631.
Step 9: D-Fructose 6-phosphate <=> alpha-D-Glucose 6-phosphate. alpha-D-Glucose 6-phosphate <=> D-Fructose 6-phosphate (R13199, EC 5.3.1.9). Catalysed by glucose-6-phosphate isomerase: Dde_3597.
Step 10: alpha-D-Glucose 6-phosphate <=> beta-D-Glucose 6-phosphate (R02739, EC 5.3.1.9). Catalysed by glucose-6-phosphate isomerase: Dde_3597.

[Reaction sequence 3]
Step 1: Pyruvate <=> (S)-2-Acetolactate. (S)-2-Acetolactate + CO2 <=> 2 Pyruvate (R00226, EC 2.2.1.6). Catalysed by acetolactate synthase I/II/III large subunit: Dde_0398, Dde_2168; acetolactate synthase I/III small subunit: Dde_0399, Dde_2167, Dde_3130.
Step 2: (S)-2-Acetolactate <=> 3-Hydroxy-3-methyl-2-oxobutanoic acid (R05071, EC 1.1.1.86). Catalysed by ketol-acid reductoisomerase: Dde_2166.
Step 3: 3-Hydroxy-3-methyl-2-oxobutanoic acid => (R)-2,3-Dihydroxy-3-methylbutanoate. (R)-2,3-Dihydroxy-3-methylbutanoate + NADP+ <=> 3-Hydroxy-3-methyl-2-oxobutanoic acid + NADPH + H+ (R04440, EC 1.1.1.86). Catalysed by ketol-acid reductoisomerase: Dde_2166.
Alternative to steps 2-3: (S)-2-Acetolactate => (R)-2,3-Dihydroxy-3-methylbutanoate. (R)-2,3-Dihydroxy-3-methylbutanoate + NADP+ <=> (S)-2-Acetolactate + NADPH + H+ (R04439, EC 1.1.1.86). Catalysed by ketol-acid reductoisomerase: Dde_2166.
Step 4: (R)-2,3-Dihydroxy-3-methylbutanoate <=> 3-Methyl-2-oxobutanoic acid. (R)-2,3-Dihydroxy-3-methylbutanoate <=> 3-Methyl-2-oxobutanoic acid + H2O (R04441, EC 4.2.1.9). Catalysed by dihydroxy-acid dehydratase: Dde_0116.
Step 5: 3-Methyl-2-oxobutanoic acid <=> L-Valine. L-Valine + 2-Oxoglutarate <=> 3-Methyl-2-oxobutanoic acid + L-Glutamate (R01214, EC 2.6.1.42). Catalysed by branched-chain amino acid aminotransferase: Dde_0065, Dde_0255.
Step 6: New starting compound: 2-Oxobutanoate <=> (S)-2-Aceto-2-hydroxybutanoate. Pyruvate + 2-Oxobutanoate <=> (S)-2-Aceto-2-hydroxybutanoate + CO2 (R08648, EC 2.2.1.6). Catalysed by acetolactate synthase I/II/III large subunit: Dde_0398, Dde_2168; acetolactate synthase I/III small subunit: Dde_0399, Dde_2167, Dde_3130.
Step 7: (S)-2-Aceto-2-hydroxybutanoate <=> (R)-3-Hydroxy-3-methyl-2-oxopentanoate (R05069, EC 1.1.1.86). Catalysed by ketol-acid reductoisomerase: Dde_2166.
Step 8: (R)-3-Hydroxy-3-methyl-2-oxopentanoate => (R)-2,3-Dihydroxy-3-methylpentanoate. (R)-2,3-Dihydroxy-3-methylpentanoate + NADP+ <=> (R)-3-Hydroxy-3-methyl-2-oxopentanoate + NADPH + H+ (R05068, EC 1.1.1.86). Catalysed by ketol-acid reductoisomerase: Dde_2166.
Step 9: (R)-2,3-Dihydroxy-3-methylpentanoate <=> (S)-3-Methyl-2-oxopentanoic acid. (R)-2,3-Dihydroxy-3-methylpentanoate <=> (S)-3-Methyl-2-oxopentanoic acid + H2O (R05070, EC 4.2.1.9). Catalysed by dihydroxy-acid dehydratase: Dde_0116.
Step 10: (S)-3-Methyl-2-oxopentanoic acid <=> L-Isoleucine. L-Isoleucine + 2-Oxoglutarate <=> (S)-3-Methyl-2-oxopentanoic acid + L-Glutamate (R02199, EC 2.6.1.42). Catalysed by branched-chain amino acid aminotransferase: Dde_0065, Dde_0255.

[Reaction sequence 4]
Step 1: alpha-D-Glucose <=> alpha-D-Glucose 6-phosphate. ATP + alpha-D-Glucose <=> ADP + alpha-D-Glucose 6-phosphate (R01786, EC 2.7.1.2). Catalysed by glucokinase: Dde_1461.
Step 2: alpha-D-Glucose 6-phosphate <=> D-Fructose 6-phosphate. Reaction R13199 (Dde_3597), as in step 9 of reaction sequence 2.
Step 3: D-Fructose 6-phosphate <=> D-Fructose 1,6-bisphosphate. ATP + D-Fructose 6-phosphate <=> ADP + D-Fructose 1,6-bisphosphate (R00756, EC 2.7.1.11). Catalysed by 6-phosphofructokinase 1: Dde_1589.
Step 4: D-Fructose 1,6-bisphosphate <=> Glycerone phosphate + D-Glyceraldehyde 3-phosphate (R01068, EC 4.1.2.13). Catalysed by fructose-bisphosphate aldolase, class II: Dde_2341; fructose-bisphosphate aldolase, class I: Dde_3502; fructose-bisphosphate aldolase / 2-amino-3,7-dideoxy-D-threo-hept-6-ulosonate synthase: Dde_3489, Dde_3490.
Step 5: Glycerone phosphate <=> D-Glyceraldehyde 3-phosphate. D-Glyceraldehyde 3-phosphate <=> Glycerone phosphate (R01015, EC 5.3.1.1). Catalysed by triosephosphate isomerase (TIM): Dde_1989.
Step 6: D-Glyceraldehyde 3-phosphate <=> 3-Phospho-D-glyceroyl phosphate. D-Glyceraldehyde 3-phosphate + Orthophosphate + NAD+ <=> 3-Phospho-D-glyceroyl phosphate + NADH + H+ (R01061, EC 1.2.1.12). Catalysed by glyceraldehyde 3-phosphate dehydrogenase (phosphorylating): Dde_2342, Dde_3736.
Step 7: 3-Phospho-D-glyceroyl phosphate <=> 3-Phospho-D-glycerate. ATP + 3-Phospho-D-glycerate <=> ADP + 3-Phospho-D-glyceroyl phosphate (R01512, EC 2.7.2.3). Catalysed by phosphoglycerate kinase: Dde_2630.
Step 8: 3-Phospho-D-glycerate <=> 2-Phospho-D-glycerate. 2-Phospho-D-glycerate <=> 3-Phospho-D-glycerate (R01518, EC 5.4.2.11, 5.4.2.12). Catalysed by 2,3-bisphosphoglycerate-dependent phosphoglycerate mutase: Dde_3004; 2,3-bisphosphoglycerate-independent phosphoglycerate mutase: Dde_1757; 2,3-bisphosphoglycerate-independent phosphoglycerate mutase: Dde_2732.
Step 9: 2-Phospho-D-glycerate <=> Phosphoenolpyruvate. 2-Phospho-D-glycerate <=> Phosphoenolpyruvate + H2O (R00658, EC 4.2.1.11). Catalysed by enolase 1/2/3: Dde_0295.
Step 10: Phosphoenolpyruvate <=> Pyruvate. ATP + Pyruvate <=> ADP + Phosphoenolpyruvate (R00200, EC 2.7.1.40). Catalysed by pyruvate kinase: Dde_1032.

[Reaction sequence 5]
Step 1: D-Glyceraldehyde 3-phosphate + Pyruvate <=> 1-Deoxy-D-xylulose 5-phosphate. Pyruvate + D-Glyceraldehyde 3-phosphate <=> 1-Deoxy-D-xylulose 5-phosphate + CO2 (R05636, EC 2.2.1.7). Catalysed by 1-deoxy-D-xylulose-5-phosphate synthase: Dde_2200.
Step 2: 1-Deoxy-D-xylulose 5-phosphate <=> 2-C-Methyl-D-erythritol 4-phosphate. 2-C-Methyl-D-erythritol 4-phosphate + NADP+ <=> 1-Deoxy-D-xylulose 5-phosphate + NADPH + H+ (R05688, EC 1.1.1.267). Catalysed by 1-deoxy-D-xylulose-5-phosphate reductoisomerase: Dde_1123.
Step 3: 2-C-Methyl-D-erythritol 4-phosphate <=> 4-(Cytidine 5'-diphospho)-2-C-methyl-D-erythritol. 2-C-Methyl-D-erythritol 4-phosphate + CTP <=> 4-(Cytidine 5'-diphospho)-2-C-methyl-D-erythritol + Diphosphate (R05633, EC 2.7.7.60). Catalysed by 2-C-methyl-D-erythritol 4-phosphate cytidylyltransferase / 2-C-methyl-D-erythritol 2,4-cyclodiphosphate synthase: Dde_1726.
Step 4: 4-(Cytidine 5'-diphospho)-2-C-methyl-D-erythritol <=> 2-Phospho-4-(cytidine 5'-diphospho)-2-C-methyl-D-erythritol. 4-(Cytidine 5'-diphospho)-2-C-methyl-D-erythritol + ATP <=> 2-Phospho-4-(cytidine 5'-diphospho)-2-C-methyl-D-erythritol + ADP (R05634, EC 2.7.1.148). Catalysed by 4-diphosphocytidyl-2-C-methyl-D-erythritol kinase: Dde_2125.
Step 5: 2-Phospho-4-(cytidine 5'-diphospho)-2-C-methyl-D-erythritol <=> 2-C-Methyl-D-erythritol 2,4-cyclodiphosphate. 2-Phospho-4-(cytidine 5'-diphospho)-2-C-methyl-D-erythritol <=> 2-C-Methyl-D-erythritol 2,4-cyclodiphosphate + CMP (R05637, EC 4.6.1.12). Catalysed by 2-C-methyl-D-erythritol 4-phosphate cytidylyltransferase / 2-C-methyl-D-erythritol 2,4-cyclodiphosphate synthase: Dde_1726.
Step 6: 2-C-Methyl-D-erythritol 2,4-cyclodiphosphate <=> 1-Hydroxy-2-methyl-2-butenyl 4-diphosphate. 2-C-Methyl-D-erythritol 2,4-cyclodiphosphate + 2 Reduced ferredoxin <=> 1-Hydroxy-2-methyl-2-butenyl 4-diphosphate + H2O + 2 Oxidized ferredoxin (R08689, EC 1.17.7.1). Catalysed by (E)-4-hydroxy-3-methylbut-2-enyl-diphosphate synthase: Dde_2207. Alternatively: 1-Hydroxy-2-methyl-2-butenyl 4-diphosphate + H2O + Oxidized flavodoxin <=> 2-C-Methyl-D-erythritol 2,4-cyclodiphosphate + Reduced flavodoxin (R10859, EC 1.17.7.3). Catalysed by (E)-4-hydroxy-3-methylbut-2-enyl-diphosphate synthase: Dde_2207.
Step 7: 1-Hydroxy-2-methyl-2-butenyl 4-diphosphate <=> Isopentenyl diphosphate. 1-Hydroxy-2-methyl-2-butenyl 4-diphosphate + 2 Reduced ferredoxin + 2 H+ <=> Isopentenyl diphosphate + 2 Oxidized ferredoxin + H2O (R05884, EC 1.17.7.4). Catalysed by 4-hydroxy-3-methylbut-2-en-1-yl diphosphate reductase: Dde_0390.
Step 8: Isopentenyl diphosphate <=> Dimethylallyl diphosphate (R01123, EC 5.3.3.2). Catalysed by isopentenyl-diphosphate Delta-isomerase: Dde_1991.

[Reaction sequence 6]
Step 1: L-Aspartate <=> 4-Phospho-L-aspartate. ATP + L-Aspartate <=> ADP + 4-Phospho-L-aspartate (R00480, EC 2.7.2.4). Catalysed by aspartate kinase: Dde_2048.
Step 2: 4-Phospho-L-aspartate <=> L-Aspartate 4-semialdehyde. L-Aspartate 4-semialdehyde + Orthophosphate + NADP+ <=> 4-Phospho-L-aspartate + NADPH + H+ (R02291, EC 1.2.1.11). Catalysed by aspartate-semialdehyde dehydrogenase: Dde_0254.
Step 3: L-Aspartate 4-semialdehyde <=> (2S,4S)-4-Hydroxy-2,3,4,5-tetrahydrodipicolinate. L-Aspartate 4-semialdehyde + Pyruvate <=> (2S,4S)-4-Hydroxy-2,3,4,5-tetrahydrodipicolinate + H2O (R10147, EC 4.3.3.7). Catalysed by 4-hydroxy-tetrahydrodipicolinate synthase: Dde_1797.
Step 4: (2S,4S)-4-Hydroxy-2,3,4,5-tetrahydrodipicolinate <=> 2,3,4,5-Tetrahydrodipicolinate. 2,3,4,5-Tetrahydrodipicolinate + NAD+ + H2O <=> (2S,4S)-4-Hydroxy-2,3,4,5-tetrahydrodipicolinate + NADH + H+ (R04198, EC 1.17.1.8). Catalysed by 4-hydroxy-tetrahydrodipicolinate reductase: Dde_2092. Alternatively: 2,3,4,5-Tetrahydrodipicolinate + NADP+ + H2O <=> (2S,4S)-4-Hydroxy-2,3,4,5-tetrahydrodipicolinate + NADPH + H+ (R04199, EC 1.17.1.8). Catalysed by 4-hydroxy-tetrahydrodipicolinate reductase: Dde_2092.
Step 5: 2,3,4,5-Tetrahydrodipicolinate <=> LL-2,6-Diaminoheptanedioate. LL-2,6-Diaminoheptanedioate + 2-Oxoglutarate <=> 2,3,4,5-Tetrahydrodipicolinate + L-Glutamate + H2O (R07613, EC 2.6.1.83). Catalysed by LL-diaminopimelate aminotransferase: Dde_1970.
Step 6: LL-2,6-Diaminoheptanedioate <=> meso-2,6-Diaminoheptanedioate (R02735, EC 5.1.1.7). Catalysed by diaminopimelate epimerase: Dde_1798.
Step 7: meso-2,6-Diaminoheptanedioate <=> L-Lysine. meso-2,6-Diaminoheptanedioate <=> L-Lysine + CO2 (R00451, EC 4.1.1.20). Catalysed by diaminopimelate decarboxylase: Dde_1978, Dde_2664.

[Reaction sequence 7]
Step 1: Oxaloacetate + Acetyl-CoA <=> Citrate. Citrate + CoA <=> Acetyl-CoA + H2O + Oxaloacetate (R00351, EC 2.3.3.3). Catalysed by citrate (Re)-synthase: Dde_0520.
Step 2: Citrate <=> Isocitrate. Citrate <=> cis-Aconitate + H2O (R01325, EC 4.2.1.3). Catalysed by aconitate hydratase: Dde_1406. Then: Isocitrate <=> cis-Aconitate + H2O (R01900, EC 4.2.1.3). Catalysed by aconitate hydratase: Dde_1406. Alternatively: Citrate <=> Isocitrate (R01324, EC 4.2.1.3). Catalysed by aconitate hydratase: Dde_1406.
Step 3: Isocitrate <=> 2-Oxoglutarate. Isocitrate + NADP+ <=> Oxalosuccinate + NADPH + H+ (R01899, EC 1.1.1.42). Catalysed by isocitrate dehydrogenase: Dde_3476. Then: Oxalosuccinate <=> 2-Oxoglutarate + CO2 (R00268, EC 1.1.1.42). Catalysed by isocitrate dehydrogenase: Dde_3476. Alternatively: Isocitrate + NADP+ <=> 2-Oxoglutarate + CO2 + NADPH + H+ (R00267, EC 1.1.1.42). Catalysed by isocitrate dehydrogenase: Dde_3476.

[Reaction sequence 8]
Step 1: D-Fructose 6-phosphate <=> D-Glucosamine 6-phosphate. L-Glutamine + D-Fructose 6-phosphate <=> L-Glutamate + D-Glucosamine 6-phosphate (R00768, EC 2.6.1.16). Catalysed by glutamine---fructose-6-phosphate transaminase (isomerizing): Dde_0502.
Step 2: D-Glucosamine 6-phosphate <=> alpha-D-Glucosamine 1-phosphate. alpha-D-Glucosamine 1-phosphate <=> D-Glucosamine 6-phosphate (R02060, EC 5.4.2.10). Catalysed by phosphoglucosamine mutase: Dde_1517.
Step 3: alpha-D-Glucosamine 1-phosphate <=> N-Acetyl-alpha-D-glucosamine 1-phosphate. Acetyl-CoA + alpha-D-Glucosamine 1-phosphate <=> CoA + N-Acetyl-alpha-D-glucosamine 1-phosphate (R05332, EC 2.3.1.157). Catalysed by bifunctional UDP-N-acetylglucosamine pyrophosphorylase / glucosamine-1-phosphate N-acetyltransferase: Dde_0981.
Step 4: N-Acetyl-alpha-D-glucosamine 1-phosphate <=> UDP-N-acetyl-alpha-D-glucosamine. UTP + N-Acetyl-alpha-D-glucosamine 1-phosphate <=> Diphosphate + UDP-N-acetyl-alpha-D-glucosamine (R00416, EC 2.7.7.23). Catalysed by bifunctional UDP-N-acetylglucosamine pyrophosphorylase / glucosamine-1-phosphate N-acetyltransferase: Dde_0981.
Step 5: UDP-N-acetyl-alpha-D-glucosamine <=> UDP-N-acetyl-3-(1-carboxyvinyl)-D-glucosamine. Phosphoenolpyruvate + UDP-N-acetyl-alpha-D-glucosamine <=> UDP-N-acetyl-3-(1-carboxyvinyl)-D-glucosamine + Orthophosphate (R00660, EC 2.5.1.7). Catalysed by UDP-N-acetylglucosamine 1-carboxyvinyltransferase: Dde_0546.
Step 6: UDP-N-acetyl-3-(1-carboxyvinyl)-D-glucosamine <=> UDP-N-acetylmuramate. UDP-N-acetylmuramate + NAD+ <=> UDP-N-acetyl-3-(1-carboxyvinyl)-D-glucosamine + NADH + H+ (R03191, EC 1.3.1.98). Catalysed by UDP-N-acetylmuramate dehydrogenase: Dde_1044. Alternatively: UDP-N-acetylmuramate + NADP+ <=> UDP-N-acetyl-3-(1-carboxyvinyl)-D-glucosamine + NADPH + H+ (R03192, EC 1.3.1.98). Catalysed by UDP-N-acetylmuramate dehydrogenase: Dde_1044.

[Reaction sequence 9]
Step 1: Chorismate <=> Anthranilate. Chorismate + Ammonia <=> Anthranilate + Pyruvate + H2O (R00985, EC 4.1.3.27). Catalysed by anthranilate synthase component I: Dde_3484; anthranilate synthase component II: Dde_3483. Alternatively: Chorismate + L-Glutamine <=> Anthranilate + Pyruvate + L-Glutamate (R00986, EC 4.1.3.27). Catalysed by anthranilate synthase component I: Dde_3484; anthranilate synthase component II: Dde_3483.
Step 2: Anthranilate <=> N-(5-Phospho-D-ribosyl)anthranilate. N-(5-Phospho-D-ribosyl)anthranilate + Diphosphate <=> Anthranilate + 5-Phospho-alpha-D-ribose 1-diphosphate (R01073, EC 2.4.2.18). Catalysed by anthranilate phosphoribosyltransferase: Dde_3482.
Step 3: N-(5-Phospho-D-ribosyl)anthranilate <=> 1-(2-Carboxyphenylamino)-1-deoxy-D-ribulose 5-phosphate (R03509, EC 5.3.1.24). Catalysed by phosphoribosylanthranilate isomerase: Dde_1054, Dde_3480.
Step 4: 1-(2-Carboxyphenylamino)-1-deoxy-D-ribulose 5-phosphate <=> Indoleglycerol phosphate. 1-(2-Carboxyphenylamino)-1-deoxy-D-ribulose 5-phosphate <=> Indoleglycerol phosphate + CO2 + H2O (R03508, EC 4.1.1.48). Catalysed by indole-3-glycerol phosphate synthase: Dde_3481.
Step 5: Indoleglycerol phosphate <=> L-Tryptophan. L-Serine + Indoleglycerol phosphate <=> L-Tryptophan + D-Glyceraldehyde 3-phosphate + H2O (R02722, EC 4.2.1.20). Catalysed by tryptophan synthase alpha chain: Dde_3478; tryptophan synthase beta chain: Dde_0079, Dde_3479.

[Reaction sequence 10]
Step 1: Chorismate <=> 3-[(1-Carboxyvinyl)oxy]benzoate. Chorismate <=> 3-[(1-Carboxyvinyl)oxy]benzoate + H2O (R10666, EC 4.2.1.151). Catalysed by chorismate dehydratase: Dde_0796.
Step 2: 3-[(1-Carboxyvinyl)oxy]benzoate <=> 6-Amino-6-deoxyfutalosine. S-Adenosyl-L-methionine + 3-[(1-Carboxyvinyl)oxy]benzoate + H2O <=> 6-Amino-6-deoxyfutalosine + L-Methionine + HCO3- (R10667, EC 2.5.1.120). Catalysed by aminodeoxyfutalosine synthase: Dde_0798.
Step 3: 6-Amino-6-deoxyfutalosine <=> Futalosine. 6-Amino-6-deoxyfutalosine + H2O <=> Futalosine + Ammonia (R10695, EC 3.5.4.40). Catalysed by aminodeoxyfutalosine deaminase: Dde_2963.
Step 4: Futalosine <=> Dehypoxanthine futalosine. Futalosine + H2O <=> Dehypoxanthine futalosine + Hypoxanthine (R08587, EC 3.2.2.26). Catalysed by futalosine hydrolase: Dde_3188.
Step 5: Dehypoxanthine futalosine <=> Cyclic dehypoxanthine futalosine. Dehypoxanthine futalosine + S-Adenosyl-L-methionine <=> Cyclic dehypoxanthine futalosine + 5'-Deoxyadenosine + L-Methionine (R08588, EC 1.21.98.1). Catalysed by cyclic dehypoxanthinyl futalosine synthase: Dde_0797.
Step 6: Cyclic dehypoxanthine futalosine <=> 1,4-Dihydroxy-6-naphthoate. Cyclic dehypoxanthine futalosine <=> 1,4-Dihydroxy-6-naphthoate + Glycerone (R08589, EC 4.1.99.29). Catalysed by 5,8-dihydroxy-2-naphthoate synthase: Dde_0799.

[Reaction sequence 11]
Step 1: L-Glutamate <=> N-Acetyl-L-glutamate. Acetyl-CoA + L-Glutamate <=> CoA + N-Acetyl-L-glutamate (R00259, EC 2.3.1.1). Catalysed by amino-acid N-acetyltransferase: Dde_2113; glutamate N-acetyltransferase / amino-acid N-acetyltransferase: Dde_1081.
Step 2: N-Acetyl-L-glutamate <=> N-Acetyl-L-glutamate 5-phosphate. ATP + N-Acetyl-L-glutamate <=> ADP + N-Acetyl-L-glutamate 5-phosphate (R02649, EC 2.7.2.8). Catalysed by acetylglutamate kinase: Dde_2015.
Step 3: N-Acetyl-L-glutamate 5-phosphate <=> N-Acetyl-L-glutamate 5-semialdehyde. N-Acetyl-L-glutamate 5-semialdehyde + Orthophosphate + NADP+ <=> N-Acetyl-L-glutamate 5-phosphate + NADPH + H+ (R03443, EC 1.2.1.38). Catalysed by N-acetyl-gamma-glutamyl-phosphate reductase: Dde_3455.
Step 4: N-Acetyl-L-glutamate 5-semialdehyde <=> N-Acetylornithine. N-Acetylornithine + 2-Oxoglutarate <=> N-Acetyl-L-glutamate 5-semialdehyde + L-Glutamate (R02283, EC 2.6.1.11). Catalysed by acetylornithine/N-succinyldiaminopimelate aminotransferase: Dde_1426.
Step 5: N-Acetylornithine <=> L-Ornithine. N-Acetylornithine + L-Glutamate <=> L-Ornithine + N-Acetyl-L-glutamate (R02282, EC 2.3.1.35). Catalysed by glutamate N-acetyltransferase / amino-acid N-acetyltransferase: Dde_1081.

[Reaction sequence 12]
Step 1: IMP <=> Xanthosine 5'-phosphate. IMP + NAD+ + H2O <=> Xanthosine 5'-phosphate + NADH + H+ (R01130, EC 1.1.1.205). Catalysed by IMP dehydrogenase: Dde_1471.
Step 2: Xanthosine 5'-phosphate <=> GMP. ATP + Xanthosine 5'-phosphate + Ammonia <=> AMP + Diphosphate + GMP (R01230, EC 6.3.5.2). Catalysed by GMP synthase (glutamine-hydrolysing): Dde_1470. Alternatively: ATP + Xanthosine 5'-phosphate + L-Glutamine + H2O <=> AMP + Diphosphate + GMP + L-Glutamate (R01231, EC 6.3.5.2). Catalysed by GMP synthase (glutamine-hydrolysing): Dde_1470.
Step 3: GMP <=> GDP. ATP + GMP <=> ADP + GDP (R00332, EC 2.7.4.8). Catalysed by guanylate kinase: Dde_2719.
Step 4: GDP <=> GTP. ATP + GDP <=> ADP + GTP (R00330, EC 2.7.4.6). Catalysed by nucleoside-diphosphate kinase: Dde_1439.

[Reaction sequence 13]
Step 1: UMP <=> UDP. ATP + UMP <=> ADP + UDP (R00158, EC 2.7.4.22). Catalysed by uridylate kinase: Dde_1129.
Step 2: UDP <=> UTP. ATP + UDP <=> ADP + UTP (R00156, EC 2.7.4.6). Catalysed by nucleoside-diphosphate kinase: Dde_1439.
Step 3: UTP <=> CTP. ATP + UTP + Ammonia <=> ADP + Orthophosphate + CTP (R00571, EC 6.3.4.2). Catalysed by CTP synthase: Dde_1765. Alternatively: ATP + UTP + L-Glutamine + H2O <=> ADP + Orthophosphate + CTP + L-Glutamate (R00573, EC 6.3.4.2). Catalysed by CTP synthase: Dde_1765.
Step 4: CTP <=> CDP. ATP + CDP <=> ADP + CTP (R00570, EC 2.7.4.6). Catalysed by nucleoside-diphosphate kinase: Dde_1439.

[Reaction sequence 14]
Step 1: Sedoheptulose 7-phosphate <=> D-glycero-beta-D-manno-Heptose 7-phosphate (R05645, EC 5.3.1.28). Catalysed by D-sedoheptulose 7-phosphate isomerase: Dde_2619.
Step 2: D-glycero-beta-D-manno-Heptose 7-phosphate <=> D-glycero-beta-D-manno-Heptose 1,7-bisphosphate. ATP + D-glycero-beta-D-manno-Heptose 7-phosphate <=> ADP + D-glycero-beta-D-manno-Heptose 1,7-bisphosphate (R05646, EC 2.7.1.167). Catalysed by D-glycero-beta-D-manno-heptose-7-phosphate kinase: Dde_0028.
Step 3: D-glycero-beta-D-manno-Heptose 1,7-bisphosphate <=> D-glycero-beta-D-manno-Heptose 1-phosphate. D-glycero-beta-D-manno-Heptose 1,7-bisphosphate + H2O <=> D-glycero-beta-D-manno-Heptose 1-phosphate + Orthophosphate (R05647, EC 3.1.3.82). Catalysed by D-glycero-D-manno-heptose 1,7-bisphosphate phosphatase: Dde_1481.
Step 4: D-glycero-beta-D-manno-Heptose 1-phosphate <=> ADP-D-glycero-beta-D-manno-heptose. ATP + D-glycero-beta-D-manno-Heptose 1-phosphate <=> Diphosphate + ADP-D-glycero-beta-D-manno-heptose (R05644, EC 2.7.7.70). Catalysed by D-glycero-beta-D-manno-heptose 1-phosphate adenylyltransferase: Dde_3605.
Step 5: ADP-D-glycero-beta-D-manno-heptose <=> ADP-L-glycero-beta-D-manno-heptose (R05176, EC 5.1.3.20). Catalysed by ADP-L-glycero-D-manno-heptose 6-epimerase: Dde_3466.

[Reaction sequence 15]
Step 1: L-Aspartate <=> Iminoaspartate. L-Aspartate + Oxygen <=> Iminoaspartate + Hydrogen peroxide (R00481, EC 1.4.3.16). Catalysed by L-aspartate oxidase: Dde_1829.
Step 2: Iminoaspartate <=> Quinolinate. Quinolinate + 2 H2O + Orthophosphate <=> Iminoaspartate + Glycerone phosphate (R04292, EC 2.5.1.72). Catalysed by quinolinate synthase: Dde_1830.
Step 3: Quinolinate <=> Nicotinate D-ribonucleotide. Nicotinate D-ribonucleotide + Diphosphate + CO2 <=> Quinolinate + 5-Phospho-alpha-D-ribose 1-diphosphate (R03348, EC 2.4.2.19). Catalysed by nicotinate-nucleotide pyrophosphorylase (carboxylating): Dde_1831.

This pathway is Metabolic pathways - Oleidesulfovibrio alaskensis.
KEGG pathway dde01100
Class: Pathway map
